# Cardiolipin Biosynthesis CL(i-15:0/19:0/22:0/25:0) (SMP0245791, PW247547)

Organism: Homo sapiens
Category: Metabolite Pathway / Metabolic

## Description
Cardiolipin (CL) is an important component of the inner mitochondrial membrane where it constitutes about 20% of the total lipid composition. It is essential for the optimal function of numerous enzymes that are involved in mitochondrial energy metabolism (Wikipedia). Cardiolipin biosynthesis occurs mainly in the mitochondria, but there also exists an alternative synthesis route for CDP-diacylglycerol that takes place in the endoplasmic reticulum. This second route may supplement this pathway. All membrane-localized enzymes are coloured dark green in the image. First, dihydroxyacetone phosphate (or glycerone phosphate) from glycolysis is used by the cytosolic enzyme glycerol-3-phosphate dehydrogenase [NAD(+)] to synthesize sn-glycerol 3-phosphate. Second, the mitochondrial outer membrane enzyme glycerol-3-phosphate acyltransferase esterifies an acyl-group to the sn-1 position of sn-glycerol 3-phosphate to form 1-acyl-sn-glycerol 3-phosphate (lysophosphatidic acid or LPA). Third, the enzyme 1-acyl-sn-glycerol-3-phosphate acyltransferase converts LPA into phosphatidic acid (PA or 1,2-diacyl-sn-glycerol 3-phosphate) by esterifying an acyl-group to the sn-2 position of the glycerol backbone. PA is then transferred to the inner mitochondrial membrane to continue cardiolipin synthesis. Fourth, magnesium-dependent phosphatidate cytidylyltransferase catalyzes the conversion of PA into CDP-diacylglycerol. Fifth, CDP-diacylglycerol--glycerol-3-phosphate 3-phosphatidyltransferase synthesizes phosphatidylglycerophosphate (PGP). Sixth, phosphatidylglycerophosphatase and protein-tyrosine phosphatase dephosphorylates PGP to form phosphatidylglycerol (PG). Last, cardiolipin synthase catalyzes the synthesis of cardiolipin by transferring a phosphatidyl group from a second CDP-diacylglycerol to PG. It requires a divalent metal cation cofactor.

## Reactions among these elements
1. Dihydroxyacetone phosphate + NADH => Glycerol 3-phosphate + NAD; catalysed by Glycerol-3-phosphate dehydrogenase [NAD(+)], cytoplasmic (GPD1)
2. Isopentadecanoyl-CoA + Glycerol 3-phosphate => Coenzyme A + LysoPA(i-15:0/0:0); catalysed by Glycerol-3-phosphate acyltransferase

## Proteins
Glycerol-3-phosphate dehydrogenase [NAD(+)], cytoplasmic (GPD1, P21695); 1-Acyl-sn-glycerol-3-phosphate acyltransferase epsilon (AGPAT5, Q9NUQ2); Phosphatidate cytidylyltransferase 2 (CDS2, O95674); CDP-diacylglycerol--glycerol-3-phosphate 3-phosphatidyltransferase, mitochondrial (PGS1, Q32NB8); Phosphatidylglycerophosphatase and protein-tyrosine phosphatase 1 (PTPMT1, Q8WUK0); Cardiolipin synthase (CRLS1, Q9UJA2); Glycerol-3-phosphate acyltransferase

## Genes in the diagram
GPAM

## Metabolites
CDP-DG(22:0/25:0); Coenzyme A; Cytidine monophosphate; Cytidine triphosphate; Dihydroxyacetone phosphate; Glycerol 3-phosphate; Hydrogen Ion; Isopentadecanoyl-CoA; LysoPA(i-15:0/0:0); NAD; NADH; Nonadecanoyl-CoA; PG(16:0/16:0); Phosphate; Pyrophosphate; Water

## References
PMID 16678169, PMID 21173190, PMID 22409430, PMID 18238778, PMID 16460752, PMID 24549054, PMID 7772607, PMID 14702039, PMID 17974005